Phenylalanine, tyrosine and tryptophan biosynthesis in Streptococcus pneumoniae TIGR4
Subsystem of 170187.11 (emmamglass/PATHGENN), a genome-scale metabolic model of Streptococcus pneumoniae TIGR4. It holds 19 reactions and 32 genes.
The model file names no subsystems; reactions are grouped by the subsystem or pathway that their identifiers have in BiGG, VMH, KEGG or MetaCyc, so a group may be only a fragment of its pathway.
The model names genes by KEGG entries, such as mdv:C5Q96_00430. These are probably homologs, not this organism's own genes.

1. L-arogenate:2-oxoglutarate aminotransferase, EC 2.6.1.57, 2.6.1.78
   Oxaloacetate + Pretyrosine <-> L-Aspartate + Prephenate  (cytosol)
   Genes: mdv:C5Q96_00430

2. Prephenate Dehydratase, EC 4.2.1.51, 4.2.1.91
   H+ + Prephenate -> H2O + CO2 + Phenylpyruvate  (cytosol)
   Genes: mpri:MP3633_1170 or hee:hmeg3_02475 or vow:A9237_17550 or apm:HIMB5_00007260 or spn:SP_1369 or pru:PRU_0284 or ful:C4N20_13790 or haa:A5892_18630 or ean:Eab7_1174 or cace:CACET_c30780 or dho:Dia5BBH33_14200

3. Prephenate Dehydrogenase, EC 1.3.1.12
   NAD + Prephenate -> NADH + CO2 + p-hydroxyphenylpyruvate  (cytosol)
   Genes: spn:SP_1373

4. L-Arogenate hydro-lyase (decarboxylating), EC 4.2.1.51, 4.2.1.91
   H+ + Pretyrosine -> H2O + CO2 + L-Phenylalanine  (cytosol)
   Genes: mpri:MP3633_1170 or hee:hmeg3_02475 or vow:A9237_17550 or apm:HIMB5_00007260 or spn:SP_1369 or pru:PRU_0284 or ful:C4N20_13790 or haa:A5892_18630 or ean:Eab7_1174 or cace:CACET_c30780 or dho:Dia5BBH33_14200

5. Dahpsyn-Rxn.N, EC 2.5.1.54, 4.1.2.15
   D-Erythrose4-phosphate + H2O + Phosphoenolpyruvate -> DAHP + Phosphate  (cytosol)
   Genes: spn:SP_1701 or spn:SP_1700

6. 3-Dehydroquinate-Synthase-Rxn.D, EC 4.2.3.4
   DAHP -> 5-Dehydroquinate + Phosphate  (cytosol)
   Genes: spn:SP_1375

7. 3-DEHYDROQUINATE-DEHYDRATASE-RXN, EC 4.2.1.10
   5-Dehydroquinate <-> 3-Dehydroshikimate + H2O  (cytosol)
   Genes: spn:SP_1377

8. Shikimate 5-Dehydrogenase, EC 1.1.1.25, 1.1.1.282
   Shikimate + NADP <-> NADPH + H+ + 3-Dehydroshikimate  (cytosol)
   Genes: spn:SP_1376

9. ATP:shikimate 3-phosphotransferase, EC 2.7.1.71
   ATP + Shikimate <-> ADP + H+ + 3-phosphoshikimate  (cytosol)
   Genes: spn:SP_1370

10. 3-Phosphoshikimate 1-Carboxyvinyltransferase, EC 2.5.1.19
   3-phosphoshikimate + Phosphoenolpyruvate -> Phosphate + 5-O--1-Carboxyvinyl-3-phosphoshikimate  (cytosol)
   Genes: spn:SP_1371

11. Chorismate Synthase, EC 4.2.3.5
   5-O--1-Carboxyvinyl-3-phosphoshikimate -> Phosphate + Chorismate  (cytosol)
   Genes: spn:SP_1374

12. ANS, EC 4.1.3.27
   Chorismate + L-Glutamine -> Anthranilate + Pyruvate + L-Glutamate + H+  (cytosol)
   Genes: bba:Bd0234 or bxe:Bxe_A0954 or spn:SP_1816 or spn:SP_1817

13. ANPRT, EC 2.4.2.18
   Anthranilate + PRPP -> N-5-phosphoribosyl-anthranilate + PPi + H+  (cytosol)
   Genes: daa:AKL17_1428 or spn:SP_1815

14. Pra Isomerase, EC 5.3.1.24
   N-5-phosphoribosyl-anthranilate <-> 1-(2-carboxyphenylamino)-1-deoxyribulose 5-phosphate  (cytosol)
   Genes: spn:SP_1813

15. 1-(2-Carboxyphenylamino)-1-deoxy-D-ribulose-5-phosphate, EC 4.1.1.48
   1-(2-carboxyphenylamino)-1-deoxyribulose 5-phosphate + H+ -> H2O + CO2 + Indoleglycerol phosphate  (cytosol)
   Genes: spn:SP_1814

16. (1S,2R)-1-C-(Indol-3-Yl)Glycerol 3-Phosphate D-Glyceraldehyde-3-Phosphate-Lyase, EC 4.1.2.8, 4.2.1.20
   Indoleglycerol phosphate <-> indol + Glyceraldehyde3-phosphate  (cytosol)
   Genes: spn:SP_1811 or spn:SP_1812

17. L-Serine hydro-lyase (adding indoleglycerol-phosphate), EC 4.2.1.122, 4.2.1.20
   L-Serine + indol -> L-Tryptophan + H2O  (cytosol)
   Genes: spn:SP_1811 or spn:SP_1812

18. Chorismate Pyruvate-Lyase (Amino-Accepting; Anthranilate-Forming), EC 4.1.3.27
   NH3 + Chorismate -> H2O + Pyruvate + H+ + Anthranilate  (cytosol)
   Genes: bba:Bd0234 or bxe:Bxe_A0954 or spn:SP_1816 or spn:SP_1817

19. Chorismate Mutase, EC 5.4.99.5
   Chorismate -> Prephenate  (cytosol)
   Genes: spn:SP_1296

Genes: bba:Bd0234, bxe:Bxe_A0954, spn:SP_1816, spn:SP_1817, mdv:C5Q96_00430, mpri:MP3633_1170, hee:hmeg3_02475, vow:A9237_17550, apm:HIMB5_00007260, spn:SP_1369, pru:PRU_0284, ful:C4N20_13790, haa:A5892_18630, ean:Eab7_1174, cace:CACET_c30780, dho:Dia5BBH33_14200, spn:SP_1701, spn:SP_1700, spn:SP_1375, spn:SP_1374, daa:AKL17_1428, spn:SP_1815, spn:SP_1371, spn:SP_1811, spn:SP_1812, spn:SP_1296, spn:SP_1814, spn:SP_1813, spn:SP_1377, spn:SP_1376, spn:SP_1373, spn:SP_1370